One subsystem of m9-EX_glcn_e:7.44Context_Model (extrevaro/e-merlin), a genome-scale metabolic model of Pseudomonas putida KT2440: 4 reactions and 5 genes.
The model file names no subsystems; reactions are grouped by the subsystem or pathway that their identifiers have in BiGG, VMH, KEGG or MetaCyc, so a group may be only a fragment of its pathway.

- Allantoin (alltn__R_c) <-> Allantoin (alltn_c) in the cytosol. Allantoin racemase, encoded by PP_4310.
- H+ + 5-Hydroxy-2-oxo-4-ureido-2,5-dihydro-1H-imidazole-5-carboxylate -> Allantoin + CO2 in the cytosol. 5-Hydroxy-2-oxo-4-ureido-2,5-dihydro-1H-imidazole-5-carboxylate decarboxylase, spontaneous, encoded by PP_4287.
- H2O + O2 + Urate C5H4N4O3 -> H+ + Hydrogen peroxide + 5-Hydroxyisourate in the cytosol. Urate oxidase (EC 1.7.3.3), encoded by PP_3099.
- 3-Ureidoisobutyrate + 2 H+ + H2O -> L-3-Amino-isobutanoate + CO2 + Ammonium in the cytosol. Beta ureidopropionase, encoded by PP_0614 or PP_4034.

Genes: PP_4310, PP_4287, PP_3099, PP_0614, PP_4034

Subsystem: Alternate Carbon and Nitrogen source, Nucleotide Metabolism